Biosynthesis of steroids in Acinetobacter baumannii strain 470.2122
Subsystem of iCN718 strain model 470.2122, a genome-scale metabolic model of Acinetobacter baumannii strain 470.2122. It holds 10 reactions and 7 genes.

1. 1-deoxy-D-xylulose 5-phosphate synthase, EC 2.2.1.7
   Glyceraldehyde 3-phosphate + H+ + Pyruvate -> CO2 + 1-deoxy-D-xylulose 5-phosphate  (cytosol)
   Genes: ABAYE0381

2. 1-deoxy-D-xylulose reductoisomerase, EC 1.1.1.267
   1-deoxy-D-xylulose 5-phosphate + H+ + NADPH -> 2-C-methyl-D-erythritol 4-phosphate + NADP+  (cytosol)
   Genes: ABAYE1581

3. 2-C-methyl-D-erythritol 4-phosphate cytidylyltransferase, EC 2.7.7.60
   2-C-methyl-D-erythritol 4-phosphate + CTP C9H12N3O14P3 + H+ -> 4-(cytidine 5'-diphospho)-2-C-methyl-D-erythritol + Diphosphate  (cytosol)
   Genes: ABAYE1672

4. 2-C-methyl-D-erythritol 2,4-cyclodiphosphate synthase, EC 4.6.1.12
   2-phospho-4-(cytidine 5'-diphospho)-2-C-methyl-D-erythritol -> 2-C-methyl-D-erythritol 2,4-cyclodiphosphate + CMP C9H12N3O8P  (cytosol)
   Genes: ABAYE1569

5. 2C-methyl-D-erythritol 2,4 cyclodiphosphate dehydratase
   2-C-methyl-D-erythritol 2,4-cyclodiphosphate + NADH -> 1-hydroxy-2-methyl-2-(E)-butenyl 4-diphosphate + H2O + NAD+  (cytosol)
   Genes: ABAYE3263

6. 1-hydroxy-2-methyl-2-(E)-butenyl 4-diphosphate reductase (ipdp), EC 1.17.1.2
   1-hydroxy-2-methyl-2-(E)-butenyl 4-diphosphate + H+ + NADH -> H2O + Isopentenyl diphosphate + NAD+  (cytosol)
   Genes: ABAYE0313

7. Dimethylallyltranstransferase, EC 2.5.1.1
   Dimethylallyl diphosphate + Isopentenyl diphosphate -> Geranyl diphosphate + Diphosphate  (cytosol)
   Genes: ABAYE0722

8. Geranyltranstransferase, EC 2.5.1.10
   Geranyl diphosphate + Isopentenyl diphosphate -> Farnesyl diphosphate + Diphosphate  (cytosol)
   Genes: ABAYE0722

9. Geranylgeranyltranstransferase, EC 2.5.1.81
   Geranylgeranyl diphosphate C20H33O7P2 + Isopentenyl diphosphate -> All trans Pentaprenyl diphosphate C25H41O7P2 + Diphosphate  (cytosol)

10. Trans-hexaprenyltranstransferase, EC 2.5.1.-
   All trans Hexaprenyl diphosphate C30H49O7P2 + Isopentenyl diphosphate -> All-trans-Heptaprenyl diphosphate + Diphosphate  (cytosol)